One subsystem of Phenylobacterium-zucineum (paromita98/RECONSTRUCTION-OF-GENOME-SCALE-METABOLIC-MODEL), a genome-scale metabolic model of Phenylobacterium zucineum: 4 reactions.

1. 3beta-hydroxycholanate 3-dehydrogenase (NAD+) forming isoLCA, EC 1.1.1.391
   NAD + Isolithocholate <-> H+ + NADH + 3-Oxo-5beta-cholanate  (cytosol)

2. 3beta-hydroxycholanate 3-dehydrogenase (NADP+) forming isoLCA, EC 1.1.1.393
   NADP + Isolithocholate <-> H+ + NADPH + 3-Oxo-5beta-cholanate  (cytosol)

3. 3beta-hydroxycholanate 3-dehydrogenase (NAD+) forming isoDCA
   NAD + 3beta,12alpha-dihydroxy-5beta-cholan-24-oate <-> H+ + NADH + (5beta,12alpha)-12-hydroxy-3-oxocholan-24-oate  (cytosol)

4. 3beta-hydroxycholanate 3-dehydrogenase (NADP+) forming isoDCA, EC 1.1.1.393
   NADP + 3beta,12alpha-dihydroxy-5beta-cholan-24-oate <-> H+ + NADPH + (5beta,12alpha)-12-hydroxy-3-oxocholan-24-oate  (cytosol)

Subsystem: brassinolide biosynthesis I